A KEGG organism pathway
Organism: Arthrobacter sp. 'calajunan' LS16 (Prokaryotes > Bacteria > Actinomycetota > Arthrobacter)
Genes are placed on KEGG's reference pathway by orthology. The organism may not use every step.
Only part of this genome's gene assignments is listed here.

[Genes]
* AFL94_07690: serine acetyltransferase [K00640; EC 2.3.1.30]
* AFL94_05970: UDP-N-acetylmuramyl pentapeptide phosphotransferase [K02851; EC 2.7.8.33, 2.7.8.35]

Name of this pathway: Exopolysaccharide biosynthesis - Arthrobacter sp. 'calajunan' LS16
KEGG pathway arl00543
Class: Metabolism > Glycan biosynthesis and metabolism
